Energy Metabolism in Bacteroides graminisolvens DSM 19988 JCM 15093
Subsystem of EMBL GEMs Bacteroides graminisolvens DSM 19988 JCM 15093, a genome-scale metabolic model of Bacteroides graminisolvens DSM 19988 JCM 15093. It holds 5 reactions and 5 genes.
The model file names no subsystems; reactions are grouped by the subsystem or pathway that their identifiers have in BiGG, VMH, KEGG or MetaCyc, so a group may be only a fragment of its pathway.

- 2 Fe3+ [extracellular space] + Ubiquinol [cytosol] → 2 Fe2+ [extracellular space] + 2 H+ [extracellular space] + Ubiquinone [cytosol]. Quinon:iron(III) oxidoreductase, no gene assigned.
- 2 H2 + Nicotinamide adenine dinucleotide phosphate + Ferredoxin (oxidized form 4:2) ⇌ 3 H+ + Nicotinamide adenine dinucleotide phosphate - reduced + Ferredoxin (reduced form 4:2) in the cytosol. Ferredoxin NADPH linked hydrogenase, no gene assigned.
- 3 H+ [cytosol] + Nicotinamide adenine dinucleotide - reduced [cytosol] + Ubiquinone [cytosol] → Nicotinamide adenine dinucleotide [cytosol] + 2 H+ [extracellular space] + Ubiquinol [cytosol]. NADH dehydrogenase, encoded by WP_024997047.1.
- Nicotinamide adenine dinucleotide - reduced + 2 Rubredoxin oxidized → H+ + Nicotinamide adenine dinucleotide + 2 Rubredoxin reduced in the cytosol. Rubredoxin oxidoreductase, encoded by (WP_024995254.1 and WP_024996773.1) or (WP_024995254.1 and WP_024996941.1).
- 4 H+ + O2 + 4 Rubredoxin reduced → 2 H2O + 4 Rubredoxin oxidized in the cytosol. Rubredoxin oxygen reductase, encoded by (WP_024996326.1 and WP_024996773.1) or (WP_024996326.1 and WP_024996941.1).